One subsystem of Model Exported from COBRA Toolbox (segrelab/Prochlorococcus_Model), a genome-scale metabolic model of Prochlorococcus marinus subsp. pastoris str. CCMP1986: 15 reactions and 14 genes.

1. Amino Sugar synthesis
   0.86165 UDP-glucuronate + 0.93753 CDP-3_6-dideoxy-D-mannose → Amino sugars pool  (cytoplasm)

2. Artificial Protein Synthesis
   L-Alanyl-tRNA + L-Lysyl-tRNA + L-Leucyl-tRNA + L-Arginyl-tRNA(Arg) + Glycyl-tRNA(Gly) + L-Methionyl-tRNA + L-Seryl-tRNA(Ser) + L-Valyl-tRNA(Val) + L-Prolyl-tRNA(Pro) + L-Tyrosyl-tRNA(Tyr) + L-Aspartyl-tRNA(Asp) + L-Glutamyl-tRNA(Glu) + L-Histidyl-tRNA(His) + L-Threonyl-tRNA(Thr) + L-Cysteinyl-tRNA(Cys) + L-Isoleucyl-tRNA(Ile) + N-Formylmethionyl-tRNA + L-Asparaginyl-tRNA(Asn) + L-Phenylalanyl-tRNA(Phe) + L-Tryptophanyl-tRNA(Trp) + Selenomethionyl-tRNA(Met) + L-Glutamyl-tRNA(Gln) + L-Aspartyl-tRNA(Asn) + L-Seryl-tRNA(Sec) → Artificial Protein biomass precursor + 24 tRNA  (cytoplasm)

3. Cell wall formation
   0.35589 di-trans_poly-cis-Undecaprenyl diphosphate + 0.24892 Lipid A disaccharide + 0.33233 Peptidoglycan → Cell wall Biomass precursor  (cytoplasm)

4. Biomass formation
   0.0232 Amino Acid Pool biomass precursor + 104 H2O + 104 ATP + 0.05528 Cell wall Biomass precursor + 0.01296 DNA biomass precursor + 0.001105 Free nucleic acids + 0.1268 lipid biomass precursor + 0.042 pigments biomass precursor + 0.641 Protein biomass precursor + 0.05184 RNA biomass precursor + 0.032 BioPool + 0.0265 Trace metals and minerals → Biomass + 104 ADP + 104 Orthophosphate  (cytoplasm)

5. DNA formation
   11.22 H2O + 11.22 ATP + 0.71257 dATP + 0.32109 dGTP + 0.32109 dCTP + 0.71257 dTTP → 11.22 ADP + 11.22 Orthophosphate + DNA biomass precursor  (cytoplasm)
   Genes: COBRAProtein1 [PMM0001] and COBRAProtein39 [PMM0129] and COBRAProtein246 [PMM0621] and COBRAProtein342 [PMM0945] and COBRAProtein391 [PMM1140] and COBRAProtein537 [PMM1647] and COBRAProtein541 [PMM1658] and COBRAProtein128 [PMM0304] and COBRAProtein274 [PMM0756] and COBRAProtein341 [PMM0942] and COBRAProtein505 [PMM1564] and COBRAProtein528 [PMM1615] and COBRAProtein547 [PMM1674]

6. Free Amino Acids Composition
   2.0415 L-Glutamate + 0.25719 Glycine + 1.0449 L-Alanine + 0.17682 L-Lysine + 0.46616 L-Aspartate + 0.20897 L-Arginine + 1.3342 L-Glutamine + 0.37775 L-Serine + 0.04019 L-Methionine + 0.01607 L-Tryptophan + 0.04019 L-Phenylalanine + 0.04822 L-Tyrosine + 0.1286 L-Leucine + 0.22504 L-Histidine + 0.41392 L-Proline + 0.27327 L-Asparagine + 0.1286 L-Valine + 0.24916 L-Threonine + 0.10448 L-Isoleucine + 0.04019 L-Cystine → Amino Acid Pool biomass precursor  (cytoplasm)

7. Free fatty acids synthesis
   Hexadecanoic acid + Octadecanoic_acid + Tetradecanoic acid → Free fatty acids  (cytoplasm)

8. Free nucleic acids Composition
   0.5576 Uracil + 0.46253 Adenine + 0.23387 Adenosine + 0.25802 Thymidine + 0.41356 Guanine + 0.23301 Inosine + 0.25594 Uridine + 0.23387 Deoxyguanosine + 0.56255 Cytosine + 0.22066 Guanosine + 0.25697 Cytidine + 0.27388 Deoxyuridine + 0.24876 Deoxyadenosine + 0.27507 Deoxycytidine + 0.2199 Xanthosine + 0.46596 Deoxyribose → Free nucleic acids  (cytoplasm)

9. Lipid formation
   0.066667 Phosphatidylglycerol + 0.71373 1_2_Diacyl_3_beta_D_galactosyl_sn_glycerol_MGDG + 0.21259 Digalactosyl-diacylglycerol (DGDG) + 1.9398 Sulfoquinovosyldiacylglycerol (SQDG) → lipid biomass precursor  (cytoplasm)

10. Trace metal and mineral compostion
   0.0068503 Zn2+ + 0.0032539 Copper + 0.99717 Ca2+ + 0.00025689 Molybdenum + 0.001627 Cobalt ion + 3.5455 K+ + 4.8045 Magnesium cation + 8.8637 Cl- + 16.6195 Na+ + 0.0017982 Cadmium + 0.042814 Strontium cation + 0.064223 Fe2+ → Trace metals and minerals  (cytoplasm)

11. Pigment formation
   0.0001 beta-Carotene + 0.051802 (Divinyl)Chlorophyll b + 0.0001 all-trans-zeta-Carotene + 0.02618 Lycopene + 0.14328 alpha-Carotene + 0.0001 gamma-Carotene + 0.0001 (3Z)-Phycocyanobilin + 0.0001 (3Z)-Phycoerythrobilin + 0.4883 Zeaxanthin + 0.0001 delta-Carotene + 0.65195 Divinylchlorophyll a + 0.0001 epsilon-Carotene + 0.0001 7,8-Dihydro-beta-carotene → pigments biomass precursor  (cytoplasm)

12. Soluble Pool composition
   0.37222 NAD+ + 0.0093056 NADH + 0.069792 NADPH + 0.023264 NADP+ + 0.034896 CoA + 0.046528 FAD + 0.046528 S-Adenosyl-L-methionine + 0.046528 Heme + 0.046528 Glutathione + 0.046528 Thiamin diphosphate + 0.0065139 Malonyl-CoA + 0.046528 Tetrahydrofolate + 0.14368 Biotin + 0.046528 5_10-Methylenetetrahydrofolate + 0.046528 Cobamide coenzyme + 0.046528 10-Formyltetrahydrofolate + 0.046528 Chorismate + 0.046528 Riboflavin + 1.4051 Spermidine + 0.046528 5-Methyltetrahydrofolate + 0.011532 di-trans_poly-cis-Undecaprenyl diphosphate + 0.05816 Acetyl_CoA → BioPool  (cytoplasm)

13. Protein Amino Acids Composition
   34.99 ATP + 0.67517 L-Glutamate + 0.57844 Glycine + 0.54397 L-Alanine + 0.57844 L-Lysine + 0.39361 L-Aspartate + 0.51716 L-Arginine + 0.22506 L-Glutamine + 0.39456 L-Serine + 0.41373 L-Methionine + 0.053629 L-Tryptophan + 0.25666 L-Phenylalanine + 0.18005 L-Tyrosine + 0.6474 L-Leucine + 0.19153 L-Histidine + 0.39456 L-Proline + 0.13121 L-Asparagine + 0.53631 L-Valine + 0.40989 L-Threonine + 0.32178 L-Isoleucine + 0.13791 L-Cystine + 0.11644 L-Selenomethionine + 0.0011644 L-Selenocysteine → 34.99 ADP + 34.99 Orthophosphate + Protein biomass precursor  (cytoplasm)
   Genes: COBRAProtein206 [PMM0539]

14. RNA formation
   7.44 H2O + 7.44 ATP + 0.79 AMP + 0.61 CMP + 0.81 UMP + 0.89 GMP → 7.44 ADP + 7.44 Orthophosphate + RNA biomass precursor  (cytoplasm)

15. ATP Dissipation objective
   ADP + Orthophosphate → H2O + ATP  (cytoplasm)

Subsystem: Biomass Formation